Pathway: Biosynthesis of amino acids - Mycolicibacterium doricum
KEGG pathway mdr01230
Organism: Mycolicibacterium doricum (Prokaryotes > Bacteria > Actinomycetota > Mycolicibacterium)
Projected from a reference pathway through KEGG orthologs, so not all of it need apply to this organism.
Class: Pathway map

This map presents a modular architecture of the biosynthesis pathways of twenty amino acids, which may be viewed as consisting of the core part and its extensions. The core part is the KEGG module for conversion of three-carbon compounds from glyceraldehyde-3P to pyruvate, together with the pathways around serine and glycine. This KEGG module is the most conserved one in the KEGG MODULE database and is found in almost all the completely sequenced genomes. The extensions are the pathways containing the reaction modules RM001, RM033, RM032, and RM002 for biosynthesis of branched-chain amino acids (left) and basic amino acids (bottom), and the pathways for biosynthesis of histidine and aromatic amino acids (top right). It is interesting to note that the so-called essential amino acids that cannot be synthesized in human and other organisms generally appear in these extensions. Furthermore, the bottom extension of basic amino acids appears to be most divergent containing multiple pathways for lysine biosynthesis and multiple gene sets for arginine biosynthesis.

Valine/isoleucine biosynthesis, pyruvate => valine / 2-oxobutanoate => isoleucine (module M00019, complete in this genome)
1. Pyruvate => (S)-2-Acetolactate. (S)-2-Acetolactate + CO2 <=> 2 Pyruvate (R00226, EC 2.2.1.6). Catalysed by acetolactate synthase I/II/III large subunit: ilvB (MDOR_12950); acetolactate synthase I/III small subunit: ilvH (MDOR_12960).
2. (S)-2-Acetolactate <=> 3-Hydroxy-3-methyl-2-oxobutanoic acid (R05071, EC 1.1.1.86). Catalysed by ketol-acid reductoisomerase: ilvC (MDOR_12970).
3. 3-Hydroxy-3-methyl-2-oxobutanoic acid => (R)-2,3-Dihydroxy-3-methylbutanoate. (R)-2,3-Dihydroxy-3-methylbutanoate + NADP+ <=> 3-Hydroxy-3-methyl-2-oxobutanoic acid + NADPH + H+ (R04440, EC 1.1.1.86). Catalysed by ketol-acid reductoisomerase: ilvC.
- Alternative to steps 2-3: (S)-2-Acetolactate => (R)-2,3-Dihydroxy-3-methylbutanoate. (R)-2,3-Dihydroxy-3-methylbutanoate + NADP+ <=> (S)-2-Acetolactate + NADPH + H+ (R04439, EC 1.1.1.86). Catalysed by ketol-acid reductoisomerase: ilvC.
4. (R)-2,3-Dihydroxy-3-methylbutanoate => 3-Methyl-2-oxobutanoic acid. (R)-2,3-Dihydroxy-3-methylbutanoate <=> 3-Methyl-2-oxobutanoic acid + H2O (R04441, EC 4.2.1.9). Catalysed by dihydroxy-acid dehydratase: ilvD (MDOR_00340).
5. 3-Methyl-2-oxobutanoic acid <=> L-Valine. L-Valine + 2-Oxoglutarate <=> 3-Methyl-2-oxobutanoic acid + L-Glutamate (R01214, EC 2.6.1.42). Catalysed by branched-chain amino acid aminotransferase: ilvE (MDOR_24190).
6. New starting compound: 2-Oxobutanoate => (S)-2-Aceto-2-hydroxybutanoate. Pyruvate + 2-Oxobutanoate <=> (S)-2-Aceto-2-hydroxybutanoate + CO2 (R08648, EC 2.2.1.6). Catalysed by acetolactate synthase I/II/III large subunit: ilvB; acetolactate synthase I/III small subunit: ilvH.
7. (S)-2-Aceto-2-hydroxybutanoate <=> (R)-3-Hydroxy-3-methyl-2-oxopentanoate (R05069, EC 1.1.1.86). Catalysed by ketol-acid reductoisomerase: ilvC.
8. (R)-3-Hydroxy-3-methyl-2-oxopentanoate => (R)-2,3-Dihydroxy-3-methylpentanoate. (R)-2,3-Dihydroxy-3-methylpentanoate + NADP+ <=> (R)-3-Hydroxy-3-methyl-2-oxopentanoate + NADPH + H+ (R05068, EC 1.1.1.86). Catalysed by ketol-acid reductoisomerase: ilvC.
9. (R)-2,3-Dihydroxy-3-methylpentanoate => (S)-3-Methyl-2-oxopentanoic acid. (R)-2,3-Dihydroxy-3-methylpentanoate <=> (S)-3-Methyl-2-oxopentanoic acid + H2O (R05070, EC 4.2.1.9). Catalysed by dihydroxy-acid dehydratase: ilvD.
10. (S)-3-Methyl-2-oxopentanoic acid <=> L-Isoleucine. L-Isoleucine + 2-Oxoglutarate <=> (S)-3-Methyl-2-oxopentanoic acid + L-Glutamate (R02199, EC 2.6.1.42). Catalysed by branched-chain amino acid aminotransferase: ilvE.

Lysine biosynthesis, succinyl-DAP pathway, aspartate => lysine (module M00016, complete in this genome)
1. L-Aspartate => 4-Phospho-L-aspartate. ATP + L-Aspartate <=> ADP + 4-Phospho-L-aspartate (R00480, EC 2.7.2.4). Catalysed by aspartate kinase: ask (MDOR_34170).
2. 4-Phospho-L-aspartate => L-Aspartate 4-semialdehyde. L-Aspartate 4-semialdehyde + Orthophosphate + NADP+ <=> 4-Phospho-L-aspartate + NADPH + H+ (R02291, EC 1.2.1.11). Catalysed by aspartate-semialdehyde dehydrogenase: asd (MDOR_34160).
3. L-Aspartate 4-semialdehyde => (2S,4S)-4-Hydroxy-2,3,4,5-tetrahydrodipicolinate. L-Aspartate 4-semialdehyde + Pyruvate <=> (2S,4S)-4-Hydroxy-2,3,4,5-tetrahydrodipicolinate + H2O (R10147, EC 4.3.3.7). Catalysed by 4-hydroxy-tetrahydrodipicolinate synthase: dapA (MDOR_14730).
4. (2S,4S)-4-Hydroxy-2,3,4,5-tetrahydrodipicolinate => 2,3,4,5-Tetrahydrodipicolinate. 2,3,4,5-Tetrahydrodipicolinate + NAD+ + H2O <=> (2S,4S)-4-Hydroxy-2,3,4,5-tetrahydrodipicolinate + NADH + H+ (R04198, EC 1.17.1.8). Catalysed by 4-hydroxy-tetrahydrodipicolinate reductase: dapB (MDOR_14640). Alternatively: 2,3,4,5-Tetrahydrodipicolinate + NADP+ + H2O <=> (2S,4S)-4-Hydroxy-2,3,4,5-tetrahydrodipicolinate + NADPH + H+ (R04199, EC 1.17.1.8). Catalysed by 4-hydroxy-tetrahydrodipicolinate reductase: dapB.
5. 2,3,4,5-Tetrahydrodipicolinate => N-Succinyl-2-L-amino-6-oxoheptanedioate. Succinyl-CoA + 2,3,4,5-Tetrahydrodipicolinate + H2O <=> CoA + N-Succinyl-2-L-amino-6-oxoheptanedioate (R04365, EC 2.3.1.117). Catalysed by 2,3,4,5-tetrahydropyridine-2,6-dicarboxylate N-succinyltransferase: dapD (MDOR_28270).
6. N-Succinyl-2-L-amino-6-oxoheptanedioate => N-Succinyl-LL-2,6-diaminoheptanedioate. N-Succinyl-LL-2,6-diaminoheptanedioate + 2-Oxoglutarate <=> N-Succinyl-2-L-amino-6-oxoheptanedioate + L-Glutamate (R04475, EC 2.6.1.17). Catalysed by acetylornithine/N-succinyldiaminopimelate aminotransferase: argD (MDOR_21690); N-succinyldiaminopimelate aminotransferase: MDOR_31730.
7. N-Succinyl-LL-2,6-diaminoheptanedioate => LL-2,6-Diaminoheptanedioate. N-Succinyl-LL-2,6-diaminoheptanedioate + H2O <=> Succinate + LL-2,6-Diaminoheptanedioate (R02734, EC 3.5.1.18). Catalysed by succinyl-diaminopimelate desuccinylase: dapE (MDOR_28260).
8. LL-2,6-Diaminoheptanedioate <=> meso-2,6-Diaminoheptanedioate (R02735, EC 5.1.1.7). Catalysed by diaminopimelate epimerase: dapF (MDOR_15200).
9. meso-2,6-Diaminoheptanedioate => L-Lysine. meso-2,6-Diaminoheptanedioate <=> L-Lysine + CO2 (R00451, EC 4.1.1.20). Catalysed by diaminopimelate decarboxylase: lysA (MDOR_27500).

Histidine biosynthesis, PRPP => histidine (module M00026, complete in this genome)
1. 5-Phospho-alpha-D-ribose 1-diphosphate => 1-(5-Phospho-D-ribosyl)-ATP. 1-(5-Phospho-D-ribosyl)-ATP + Diphosphate <=> ATP + 5-Phospho-alpha-D-ribose 1-diphosphate (R01071, EC 2.4.2.17). Catalysed by ATP phosphoribosyltransferase: hisG (MDOR_23220).
2. 1-(5-Phospho-D-ribosyl)-ATP => Phosphoribosyl-AMP. 1-(5-Phospho-D-ribosyl)-ATP + H2O <=> Phosphoribosyl-AMP + Diphosphate (R04035, EC 3.6.1.31). Catalysed by phosphoribosyl-ATP pyrophosphohydrolase: hisE (MDOR_23230).
3. Phosphoribosyl-AMP => 5-(5-Phospho-D-ribosylaminoformimino)-1-(5-phosphoribosyl)-imidazole-4-carboxamide. Phosphoribosyl-AMP + H2O <=> 5-(5-Phospho-D-ribosylaminoformimino)-1-(5-phosphoribosyl)-imidazole-4-carboxamide (R04037, EC 3.5.4.19). Catalysed by phosphoribosyl-AMP cyclohydrolase: hisI (MDOR_22380).
4. 5-(5-Phospho-D-ribosylaminoformimino)-1-(5-phosphoribosyl)-imidazole-4-carboxamide <=> N-(5'-Phospho-D-1'-ribulosylformimino)-5-amino-1-(5''-phospho-D-ribosyl)-4-imidazolecarboxamide (R04640, EC 5.3.1.16). Catalysed by phosphoribosyl isomerase A: priA_2 (MDOR_22410).
5. N-(5'-Phospho-D-1'-ribulosylformimino)-5-amino-1-(5''-phospho-D-ribosyl)-4-imidazolecarboxamide => D-erythro-1-(Imidazol-4-yl)glycerol 3-phosphate. N-(5'-Phospho-D-1'-ribulosylformimino)-5-amino-1-(5''-phospho-D-ribosyl)-4-imidazolecarboxamide + L-Glutamine <=> D-erythro-1-(Imidazol-4-yl)glycerol 3-phosphate + 1-(5'-Phosphoribosyl)-5-amino-4-imidazolecarboxamide + L-Glutamate (R04558, EC 4.3.2.10). Catalysed by imidazole glycerol-phosphate synthase subunit HisF: hisF (MDOR_22390); imidazole glycerol-phosphate synthase subunit HisH: hisH (MDOR_22420).
6. D-erythro-1-(Imidazol-4-yl)glycerol 3-phosphate => 3-(Imidazol-4-yl)-2-oxopropyl phosphate. D-erythro-1-(Imidazol-4-yl)glycerol 3-phosphate <=> 3-(Imidazol-4-yl)-2-oxopropyl phosphate + H2O (R03457, EC 4.2.1.19). Catalysed by imidazoleglycerol-phosphate dehydratase: hisB (MDOR_22430).
7. 3-(Imidazol-4-yl)-2-oxopropyl phosphate => L-Histidinol phosphate. L-Histidinol phosphate + 2-Oxoglutarate <=> 3-(Imidazol-4-yl)-2-oxopropyl phosphate + L-Glutamate (R03243, EC 2.6.1.9). Catalysed by histidinol-phosphate aminotransferase: hisC (MDOR_22440), MDOR_24460, pat (MDOR_34670).
8. L-Histidinol phosphate => L-Histidinol. L-Histidinol phosphate + H2O <=> L-Histidinol + Orthophosphate (R03013, EC 3.1.3.15). Catalysed by histidinol-phosphatase: MDOR_10830.
9. L-Histidinol => L-Histidinal. L-Histidinol + NAD+ <=> L-Histidinal + NADH + H+ (R03012, EC 1.1.1.23). Catalysed by histidinol dehydrogenase: hisD (MDOR_22450).
10. L-Histidinal => L-Histidine. L-Histidinal + H2O + NAD+ <=> L-Histidine + NADH + H+ (R01163, EC 1.1.1.23). Catalysed by histidinol dehydrogenase: hisD.

Glycolysis, core module involving three-carbon compounds (module M00002, complete in this genome)
1. Glycerone phosphate <=> D-Glyceraldehyde 3-phosphate. D-Glyceraldehyde 3-phosphate <=> Glycerone phosphate (R01015, EC 5.3.1.1). Catalysed by triosephosphate isomerase (TIM): tpiA (MDOR_16840).
2. D-Glyceraldehyde 3-phosphate <=> 3-Phospho-D-glyceroyl phosphate. D-Glyceraldehyde 3-phosphate + Orthophosphate + NAD+ <=> 3-Phospho-D-glyceroyl phosphate + NADH + H+ (R01061, EC 1.2.1.12). Catalysed by glyceraldehyde 3-phosphate dehydrogenase (phosphorylating): gapA (MDOR_16820).
3. 3-Phospho-D-glyceroyl phosphate <=> 3-Phospho-D-glycerate. ATP + 3-Phospho-D-glycerate <=> ADP + 3-Phospho-D-glyceroyl phosphate (R01512, EC 2.7.2.3). Catalysed by phosphoglycerate kinase: pgk (MDOR_16830).
4. 3-Phospho-D-glycerate <=> 2-Phospho-D-glycerate. 2-Phospho-D-glycerate <=> 3-Phospho-D-glycerate (R01518, EC 5.4.2.11). Catalysed by 2,3-bisphosphoglycerate-dependent phosphoglycerate mutase: gpmA (MDOR_03400).
5. 2-Phospho-D-glycerate <=> Phosphoenolpyruvate. 2-Phospho-D-glycerate <=> Phosphoenolpyruvate + H2O (R00658, EC 4.2.1.11). Catalysed by enolase 1/2/3: eno (MDOR_29790).
6. Phosphoenolpyruvate => Pyruvate. ATP + Pyruvate <=> ADP + Phosphoenolpyruvate (R00200, EC 2.7.1.40). Catalysed by pyruvate kinase: MDOR_01350, pyk (MDOR_22270).

Threonine biosynthesis, aspartate => homoserine => threonine (module M00018, complete in this genome)
1. L-Aspartate => 4-Phospho-L-aspartate. Reaction R00480 (ask), as in step 1 of module M00016.
2. 4-Phospho-L-aspartate => L-Aspartate 4-semialdehyde. Reaction R02291 (asd), as in step 2 of module M00016.
3. L-Aspartate 4-semialdehyde => L-Homoserine. L-Homoserine + NAD+ <=> L-Aspartate 4-semialdehyde + NADH + H+ (R01773, EC 1.1.1.3). Catalysed by homoserine dehydrogenase: MDOR_27490. Alternatively: L-Homoserine + NADP+ <=> L-Aspartate 4-semialdehyde + NADPH + H+ (R01775, EC 1.1.1.3). Catalysed by homoserine dehydrogenase: MDOR_27490.
4. L-Homoserine => O-Phospho-L-homoserine. ATP + L-Homoserine <=> ADP + O-Phospho-L-homoserine (R01771, EC 2.7.1.39). Catalysed by homoserine kinase: thrB (MDOR_27470).
5. O-Phospho-L-homoserine => L-Threonine. O-Phospho-L-homoserine + H2O <=> L-Threonine + Orthophosphate (R01466, EC 4.2.3.1). Catalysed by threonine synthase: thrC (MDOR_27480).

Ornithine biosynthesis, glutamate => ornithine (module M00028, complete in this genome)
1. L-Glutamate => N-Acetyl-L-glutamate. Acetyl-CoA + L-Glutamate <=> CoA + N-Acetyl-L-glutamate (R00259, EC 2.3.1.1). Catalysed by amino-acid N-acetyltransferase: MDOR_14770; glutamate N-acetyltransferase / amino-acid N-acetyltransferase: argJ (MDOR_21710); N-acetylglutamate synthase: MDOR_02570.
2. N-Acetyl-L-glutamate => N-Acetyl-L-glutamate 5-phosphate. ATP + N-Acetyl-L-glutamate <=> ADP + N-Acetyl-L-glutamate 5-phosphate (R02649, EC 2.7.2.8). Catalysed by acetylglutamate kinase: argB (MDOR_21700).
3. N-Acetyl-L-glutamate 5-phosphate => N-Acetyl-L-glutamate 5-semialdehyde. N-Acetyl-L-glutamate 5-semialdehyde + Orthophosphate + NADP+ <=> N-Acetyl-L-glutamate 5-phosphate + NADPH + H+ (R03443, EC 1.2.1.38). Catalysed by N-acetyl-gamma-glutamyl-phosphate reductase: argC (MDOR_21720).
4. N-Acetyl-L-glutamate 5-semialdehyde => N-Acetylornithine. N-Acetylornithine + 2-Oxoglutarate <=> N-Acetyl-L-glutamate 5-semialdehyde + L-Glutamate (R02283, EC 2.6.1.11). Catalysed by acetylornithine/N-succinyldiaminopimelate aminotransferase: argD.
5. N-Acetylornithine => L-Ornithine. N-Acetylornithine + L-Glutamate <=> L-Ornithine + N-Acetyl-L-glutamate (R02282, EC 2.3.1.35). Catalysed by glutamate N-acetyltransferase / amino-acid N-acetyltransferase: argJ.

Pentose phosphate pathway, non-oxidative phase, fructose-6P => ribose-5P (module M00007, complete in this genome)
1. D-Fructose 6-phosphate + D-Glyceraldehyde 3-phosphate <=> D-Erythrose 4-phosphate + D-Xylulose 5-phosphate (R01067, EC 2.2.1.1). Catalysed by transketolase: tkt (MDOR_16930).
2. D-Erythrose 4-phosphate + D-Fructose 6-phosphate <=> Sedoheptulose 7-phosphate + D-Glyceraldehyde 3-phosphate. Sedoheptulose 7-phosphate + D-Glyceraldehyde 3-phosphate <=> D-Erythrose 4-phosphate + D-Fructose 6-phosphate (R08575, EC 2.2.1.2). Catalysed by transaldolase: tal (MDOR_16920).
3. Sedoheptulose 7-phosphate + D-Glyceraldehyde 3-phosphate <=> D-Ribose 5-phosphate + D-Xylulose 5-phosphate (R01641, EC 2.2.1.1). Catalysed by transketolase: tkt.
4. D-Xylulose 5-phosphate <=> D-Ribulose 5-phosphate. D-Ribulose 5-phosphate <=> D-Xylulose 5-phosphate (R01529, EC 5.1.3.1). Catalysed by ribulose-phosphate 3-epimerase: rpe (MDOR_16670).
5. D-Ribulose 5-phosphate <=> D-Ribose 5-phosphate. D-Ribose 5-phosphate <=> D-Ribulose 5-phosphate (R01056, EC 5.3.1.6). Catalysed by ribose 5-phosphate isomerase B: rpiB (MDOR_26400).

Serine biosynthesis, glycerate-3P => serine (module M00020, complete in this genome)
1. 3-Phospho-D-glycerate <=> 3-Phosphonooxypyruvate. 3-Phospho-D-glycerate + NAD+ <=> 3-Phosphonooxypyruvate + NADH + H+ (R01513, EC 1.1.1.95). Catalysed by D-3-phosphoglycerate dehydrogenase / 2-oxoglutarate reductase: serA (MDOR_12980).
2. 3-Phosphonooxypyruvate <=> O-Phospho-L-serine. O-Phospho-L-serine + 2-Oxoglutarate <=> 3-Phosphonooxypyruvate + L-Glutamate (R04173, EC 2.6.1.52). Catalysed by phosphoserine aminotransferase: serC (MDOR_31440).
3. O-Phospho-L-serine => L-Serine. O-Phospho-L-serine + H2O <=> L-Serine + Orthophosphate (R00582, EC 3.1.3.3). Catalysed by phosphoserine phosphatase: serB (MDOR_12530).

Citrate cycle, first carbon oxidation, oxaloacetate => 2-oxoglutarate (module M00010, complete in this genome)
1. Oxaloacetate + Acetyl-CoA => Citrate. Citrate + CoA <=> Acetyl-CoA + H2O + Oxaloacetate (R00351, EC 2.3.3.1). Catalysed by citrate synthase: gltA (MDOR_31360), citA (MDOR_31390).
2. Citrate => Isocitrate. Citrate <=> cis-Aconitate + H2O (R01325, EC 4.2.1.3). Catalysed by aconitate hydratase A / 2-methylisocitrate dehydratase: acnA (MDOR_17180). Then: Isocitrate <=> cis-Aconitate + H2O (R01900, EC 4.2.1.3). Catalysed by aconitate hydratase A / 2-methylisocitrate dehydratase: acnA. Alternatively: Citrate <=> Isocitrate (R01324, EC 4.2.1.3). Catalysed by aconitate hydratase A / 2-methylisocitrate dehydratase: acnA.
3. Isocitrate => 2-Oxoglutarate. Isocitrate + NADP+ <=> Oxalosuccinate + NADPH + H+ (R01899, EC 1.1.1.42). Catalysed by isocitrate dehydrogenase: MDOR_07970. Then: Oxalosuccinate <=> 2-Oxoglutarate + CO2 (R00268, EC 1.1.1.42). Catalysed by isocitrate dehydrogenase: MDOR_07970. Alternatively: Isocitrate + NADP+ <=> 2-Oxoglutarate + CO2 + NADPH + H+ (R00267, EC 1.1.1.42). Catalysed by isocitrate dehydrogenase: MDOR_07970.

Proline biosynthesis, glutamate => proline (module M00015, complete in this genome)
1. L-Glutamate => L-Glutamyl 5-phosphate. ATP + L-Glutamate <=> ADP + L-Glutamyl 5-phosphate (R00239, EC 2.7.2.11). Catalysed by glutamate 5-kinase: proB (MDOR_26100).
2. L-Glutamyl 5-phosphate => L-Glutamate 5-semialdehyde. L-Glutamate 5-semialdehyde + Orthophosphate + NADP+ <=> L-Glutamyl 5-phosphate + NADPH + H+ (R03313, EC 1.2.1.41). Catalysed by glutamate-5-semialdehyde dehydrogenase: proA (MDOR_26030).
3. L-Glutamate 5-semialdehyde => (S)-1-Pyrroline-5-carboxylate. L-Glutamate 5-semialdehyde <=> (S)-1-Pyrroline-5-carboxylate + H2O (R03314). Non-enzymatic.
4. (S)-1-Pyrroline-5-carboxylate => L-Proline. L-Proline + NADP+ <=> (S)-1-Pyrroline-5-carboxylate + NADPH + H+ (R01251, EC 1.5.1.2). Catalysed by pyrroline-5-carboxylate reductase: proC (MDOR_03490).

Arginine biosynthesis, ornithine => arginine (module M00844, complete in this genome)
1. Carbamoyl phosphate + L-Ornithine => L-Citrulline. Carbamoyl phosphate + L-Ornithine <=> Orthophosphate + L-Citrulline (R01398, EC 2.1.3.3). Catalysed by ornithine carbamoyltransferase: argF (MDOR_21680).
2. L-Citrulline + L-Aspartate => N-(L-Arginino)succinate. ATP + L-Citrulline + L-Aspartate <=> AMP + Diphosphate + N-(L-Arginino)succinate (R01954, EC 6.3.4.5). Catalysed by argininosuccinate synthase: argG (MDOR_21660).
3. N-(L-Arginino)succinate => L-Arginine + Fumarate. N-(L-Arginino)succinate <=> Fumarate + L-Arginine (R01086, EC 4.3.2.1). Catalysed by argininosuccinate lyase: argH (MDOR_21650).

Cysteine biosynthesis, homocysteine + serine => cysteine (module M00338, complete in this genome)
1. L-Serine + L-Homocysteine => L-Cystathionine. L-Serine + L-Homocysteine <=> L-Cystathionine + H2O (R01290, EC 4.2.1.22). Catalysed by cystathionine beta-synthase: MDOR_29160.
2. L-Cystathionine => L-Cysteine. L-Cystathionine + H2O <=> L-Cysteine + Ammonia + 2-Oxobutanoate (R01001, EC 4.4.1.1). Catalysed by cystathionine gamma-lyase: MDOR_13150.

Methionine biosynthesis, aspartate => homoserine => methionine (module M00017, partly present)
1. L-Aspartate => 4-Phospho-L-aspartate. Reaction R00480 (ask), as in step 1 of module M00016.
2. 4-Phospho-L-aspartate => L-Aspartate 4-semialdehyde. Reaction R02291 (asd), as in step 2 of module M00016.
3. L-Aspartate 4-semialdehyde => L-Homoserine. Reaction R01773 (MDOR_27490), as in step 3 of module M00018. Alternatively: Reaction R01775 (MDOR_27490), as in step 3 of module M00018.
4. L-Homoserine => O-Succinyl-L-homoserine. Succinyl-CoA + L-Homoserine <=> CoA + O-Succinyl-L-homoserine (R01777, EC 2.3.1.46). Catalysed by homoserine O-acetyltransferase/O-succinyltransferase: metX (MDOR_07950).
5. O-Succinyl-L-homoserine => L-Cystathionine. O-Succinyl-L-homoserine + L-Cysteine <=> L-Cystathionine + Succinate (R03260, EC 2.5.1.48). Catalysed by cystathionine gamma-synthase: MDOR_29130.
6. From the product of step 3: L-Homoserine => O-Phospho-L-homoserine. Reaction R01771 (thrB), as in step 4 of module M00018.
7. O-Phospho-L-homoserine => L-Cystathionine. Reaction R13363. No gene is listed for this step.
8. L-Cystathionine => L-Homocysteine. Reaction R01286. No gene is listed for this step.
9. L-Homocysteine => L-Methionine. 5-Methyltetrahydrofolate + L-Homocysteine <=> Tetrahydrofolate + L-Methionine (R00946, EC 2.1.1.13). Catalysed by 5-methyltetrahydrofolate--homocysteine methyltransferase: MDOR_23250.

Shikimate pathway, phosphoenolpyruvate + erythrose-4P => chorismate (module M00022, partly present)
1. Phosphoenolpyruvate + D-Erythrose 4-phosphate => 2-Dehydro-3-deoxy-D-arabino-heptonate 7-phosphate. Phosphoenolpyruvate + D-Erythrose 4-phosphate + H2O <=> 2-Dehydro-3-deoxy-D-arabino-heptonate 7-phosphate + Orthophosphate (R01826, EC 2.5.1.54). Catalysed by 3-deoxy-7-phosphoheptulonate synthase: MDOR_07480, aroG (MDOR_23880).
2. 2-Dehydro-3-deoxy-D-arabino-heptonate 7-phosphate => 3-Dehydroquinate. 2-Dehydro-3-deoxy-D-arabino-heptonate 7-phosphate <=> 3-Dehydroquinate + Orthophosphate (R03083, EC 4.2.3.4). Catalysed by 3-dehydroquinate synthase: aroB (MDOR_16410).
3. 3-Dehydroquinate => 3-Dehydroshikimate. 3-Dehydroquinate <=> 3-Dehydroshikimate + H2O (R03084, EC 4.2.1.10). Catalysed by 3-dehydroquinate dehydratase II: aroQ (MDOR_16420).
4. 3-Dehydroshikimate => Shikimate. Reaction R02413. No gene is listed for this step.
5. Shikimate => Shikimate 3-phosphate. ATP + Shikimate <=> ADP + Shikimate 3-phosphate (R02412, EC 2.7.1.71). Catalysed by shikimate kinase: MDOR_16400.
6. Shikimate 3-phosphate => 5-O-(1-Carboxyvinyl)-3-phosphoshikimate. Phosphoenolpyruvate + Shikimate 3-phosphate <=> Orthophosphate + 5-O-(1-Carboxyvinyl)-3-phosphoshikimate (R03460, EC 2.5.1.19). Catalysed by 3-phosphoshikimate 1-carboxyvinyltransferase: aroA (MDOR_09400).
7. 5-O-(1-Carboxyvinyl)-3-phosphoshikimate => Chorismate. 5-O-(1-Carboxyvinyl)-3-phosphoshikimate <=> Chorismate + Orthophosphate (R01714, EC 4.2.3.5). Catalysed by chorismate synthase: aroC (MDOR_16380).

Tryptophan biosynthesis, chorismate => tryptophan (module M00023, partly present)
1. Chorismate => Anthranilate. Chorismate + Ammonia <=> Anthranilate + Pyruvate + H2O (R00985, EC 4.1.3.27). Catalysed by anthranilate synthase component I: trpE (MDOR_22370). Alternatively: Chorismate + L-Glutamine <=> Anthranilate + Pyruvate + L-Glutamate (R00986, EC 4.1.3.27). Catalysed by anthranilate synthase component I: trpE.
2. Anthranilate => N-(5-Phospho-D-ribosyl)anthranilate. Reaction R01073. No gene is listed for this step.
3. N-(5-Phospho-D-ribosyl)anthranilate <=> 1-(2-Carboxyphenylamino)-1-deoxy-D-ribulose 5-phosphate (R03509, EC 5.3.1.24). Catalysed by phosphoribosyl isomerase A: priA_2.
4. 1-(2-Carboxyphenylamino)-1-deoxy-D-ribulose 5-phosphate => Indoleglycerol phosphate. 1-(2-Carboxyphenylamino)-1-deoxy-D-ribulose 5-phosphate <=> Indoleglycerol phosphate + CO2 + H2O (R03508, EC 4.1.1.48). Catalysed by indole-3-glycerol phosphate synthase: trpC (MDOR_22350).
5. Indoleglycerol phosphate => L-Tryptophan. L-Serine + Indoleglycerol phosphate <=> L-Tryptophan + D-Glyceraldehyde 3-phosphate + H2O (R02722, EC 4.2.1.20). Catalysed by tryptophan synthase alpha chain: trpA (MDOR_22330); tryptophan synthase beta chain: trpB (MDOR_22340).

Phenylalanine biosynthesis, chorismate => phenylpyruvate => phenylalanine (module M00024, partly present)
1. Chorismate <=> Prephenate (R01715, EC 5.4.99.5). Catalysed by chorismate mutase: MDOR_30530.
2. Prephenate => Phenylpyruvate. Prephenate <=> Phenylpyruvate + H2O + CO2 (R01373, EC 4.2.1.51). Catalysed by prephenate dehydratase: pheA (MDOR_35740).
3. Phenylpyruvate => L-Phenylalanine. L-Phenylalanine + 2-Oxoglutarate <=> Phenylpyruvate + L-Glutamate (R00694, EC 2.6.1.9). Catalysed by histidinol-phosphate aminotransferase: hisC, MDOR_24460, pat.

Tyrosine biosynthesis, chorismate => HPP => tyrosine (module M00025, partly present)
1. Chorismate => Prephenate. Reaction R01715 (MDOR_30530), as in step 1 of module M00024.
2. Prephenate => 3-(4-Hydroxyphenyl)pyruvate. Prephenate + NAD+ <=> 3-(4-Hydroxyphenyl)pyruvate + CO2 + NADH + H+ (R01728, EC 1.3.1.12). Catalysed by prephenate dehydrogenase: MDOR_34560.
3. 3-(4-Hydroxyphenyl)pyruvate => L-Tyrosine. L-Tyrosine + 2-Oxoglutarate <=> 3-(4-Hydroxyphenyl)pyruvate + L-Glutamate (R00734, EC 2.6.1.9). Catalysed by histidinol-phosphate aminotransferase: hisC, MDOR_24460, pat.

Isoleucine biosynthesis, pyruvate => 2-oxobutanoate (module M00535, partly present)
1. Pyruvate => (R)-2-Methylmalate. Reaction R07399. No gene is listed for this step.
2. (R)-2-Methylmalate => 2-Methylmaleate. (R)-2-Methylmalate <=> 2-Methylmaleate + H2O (R03896, EC 4.2.1.35). Catalysed by 3-isopropylmalate/(R)-2-methylmalate dehydratase large subunit: leuC (MDOR_13080); 3-isopropylmalate/(R)-2-methylmalate dehydratase small subunit: leuD (MDOR_13090).
3. 2-Methylmaleate => D-erythro-3-Methylmalate. 2-Methylmaleate + H2O <=> D-erythro-3-Methylmalate (R03898, EC 4.2.1.35). Catalysed by 3-isopropylmalate/(R)-2-methylmalate dehydratase large subunit: leuC; 3-isopropylmalate/(R)-2-methylmalate dehydratase small subunit: leuD.
4. D-erythro-3-Methylmalate => 2-Oxobutanoate. 2-Oxobutanoate + CO2 + NADH + H+ <=> D-erythro-3-Methylmalate + NAD+ (R00994, EC 1.1.1.85). Catalysed by 3-isopropylmalate dehydrogenase: leuB (MDOR_12990).

Formaldehyde assimilation, ribulose monophosphate pathway (module M00345, partly present)
1. D-Ribulose 5-phosphate + Formaldehyde <=> D-arabino-Hex-3-ulose 6-phosphate. Reaction R05338. No gene is listed for this step.
2. D-arabino-Hex-3-ulose 6-phosphate <=> D-Fructose 6-phosphate. Reaction R05339. No gene is listed for this step.
3. D-Fructose 6-phosphate <=> D-Fructose 1,6-bisphosphate. ATP + D-Fructose 6-phosphate <=> ADP + D-Fructose 1,6-bisphosphate (R00756, EC 2.7.1.11). Catalysed by 6-phosphofructokinase 2: MDOR_25080; ATP-dependent phosphofructokinase / diphosphate-dependent phosphofructokinase: pfkA (MDOR_12890).
4. D-Fructose 1,6-bisphosphate <=> D-Glyceraldehyde 3-phosphate. D-Fructose 1,6-bisphosphate <=> Glycerone phosphate + D-Glyceraldehyde 3-phosphate (R01068, EC 4.1.2.13). Catalysed by fructose-bisphosphate aldolase, class I: MDOR_20110; fructose-bisphosphate aldolase, class II: fbaA (MDOR_02150).

Further reactions
- L-Threonine => 2-Oxobutanoate. L-Threonine <=> 2-Oxobutanoate + Ammonia (R00996, EC 4.3.1.19). Catalysed by threonine dehydratase: MDOR_20270, ilvA (MDOR_22650).
- L-Methionine => S-Adenosyl-L-methionine. Orthophosphate + Diphosphate + S-Adenosyl-L-methionine <=> ATP + L-Methionine + H2O (R00177, EC 2.5.1.6). Catalysed by S-adenosylmethionine synthetase: metK (MDOR_16610).
- L-Arogenate => L-Phenylalanine. L-Arogenate <=> L-Phenylalanine + H2O + CO2 (R00691, EC 4.2.1.51). Catalysed by prephenate dehydratase: pheA.
- O-Acetyl-L-serine + Hydrogen sulfide => L-Cysteine. O-Acetyl-L-serine + Hydrogen sulfide <=> L-Cysteine + Acetate (R00897, EC 2.5.1.47). Catalysed by cysteine synthase: MDOR_33610.
- D-Ribose 5-phosphate => 5-Phospho-alpha-D-ribose 1-diphosphate. ATP + D-Ribose 5-phosphate <=> AMP + 5-Phospho-alpha-D-ribose 1-diphosphate (R01049, EC 2.7.6.1). Catalysed by ribose-phosphate pyrophosphokinase: prs (MDOR_29870).
- Pyruvate => Oxaloacetate. ATP + Pyruvate + HCO3- <=> ADP + Orthophosphate + Oxaloacetate (R00344, EC 6.4.1.1). Catalysed by pyruvate carboxylase: pyc (MDOR_13310).
- 3-Methyl-2-oxobutanoic acid => alpha-Isopropylmalate. alpha-Isopropylmalate + CoA <=> Acetyl-CoA + 3-Methyl-2-oxobutanoic acid + H2O (R01213, EC 2.3.3.13). Catalysed by 2-isopropylmalate synthase: leuA (MDOR_34260).
- alpha-Isopropylmalate => (2R,3S)-3-Isopropylmalate. (2R,3S)-3-Isopropylmalate <=> alpha-Isopropylmalate (R10170, EC 4.2.1.33). Catalysed by 3-isopropylmalate/(R)-2-methylmalate dehydratase large subunit: leuC; 3-isopropylmalate/(R)-2-methylmalate dehydratase small subunit: leuD.
- (2R,3S)-3-Isopropylmalate => 4-Methyl-2-oxopentanoate. (2R,3S)-3-Isopropylmalate + NAD+ <=> 4-Methyl-2-oxopentanoate + CO2 + NADH + H+ (R10052, EC 1.1.1.85). Catalysed by 3-isopropylmalate dehydrogenase: leuB.
- L-Aspartate => L-Asparagine. ATP + L-Aspartate + L-Glutamine + H2O <=> AMP + Diphosphate + L-Asparagine + L-Glutamate (R00578, EC 6.3.5.4). Catalysed by asparagine synthase (glutamine-hydrolysing): asnB_1 (MDOR_14180), asnB_2 (MDOR_17760), asnB_3 (MDOR_24110).
- L-Glutamate => L-Glutamine. ATP + L-Glutamate + Ammonia <=> ADP + Orthophosphate + L-Glutamine (R00253, EC 6.3.1.2). Catalysed by glutamine synthetase: MDOR_14200, glnA_1 (MDOR_20370), glnA_2 (MDOR_24310), glnA_3 (MDOR_24350), glnT (MDOR_34200).
- L-Glutamine => L-Glutamate. 2 L-Glutamate + NADP+ <=> L-Glutamine + 2-Oxoglutarate + NADPH + H+ (R00114, EC 1.4.1.13). Catalysed by glutamate synthase (NADPH) large chain: MDOR_22290, MDOR_35970; glutamate synthase (NADPH) small chain: MDOR_22280, gltD (MDOR_35960).
- Glycine <=> L-Serine. 5,10-Methylenetetrahydrofolate + Glycine + H2O <=> Tetrahydrofolate + L-Serine (R00945, EC 2.1.2.1). Catalysed by glycine hydroxymethyltransferase: glyA (MDOR_29020).
- L-Serine => Pyruvate. L-Serine <=> Pyruvate + Ammonia (R00220, EC 4.3.1.19). Catalysed by threonine dehydratase: MDOR_20270, ilvA.
- 2-Oxoglutarate <=> L-Glutamate. L-Alanine + 2-Oxoglutarate <=> Pyruvate + L-Glutamate (R00258, EC 2.6.1.2). Catalysed by alanine-synthesizing transaminase: MDOR_01770.
- (S)-1-Pyrroline-5-carboxylate => L-Proline. L-Proline + NAD+ <=> (S)-1-Pyrroline-5-carboxylate + NADH + H+ (R01248, EC 1.5.1.2). Catalysed by pyrroline-5-carboxylate reductase: proC.
- O-Phospho-L-serine => L-Cysteine. O-Phospho-L-serine + Hydrogen sulfide <=> L-Cysteine + Orthophosphate (R07274, EC 2.5.1.47). Catalysed by cysteine synthase: MDOR_33610.
- L-Histidinol => L-Histidine. L-Histidinol + 2 NAD+ + H2O <=> L-Histidine + 2 NADH + 2 H+ (R01158, EC 1.1.1.23). Catalysed by histidinol dehydrogenase: hisD.
- L-Leucine <=> 4-Methyl-2-oxopentanoate. L-Leucine + 2-Oxoglutarate <=> 4-Methyl-2-oxopentanoate + L-Glutamate (R01090, EC 2.6.1.42). Catalysed by branched-chain amino acid aminotransferase: ilvE.

Modules complete in this genome
- Valine/isoleucine biosynthesis, pyruvate => valine / 2-oxobutanoate => isoleucine (M00019)
- Serine biosynthesis, glycerate-3P => serine (M00020)
- Histidine biosynthesis, PRPP => histidine (M00026)
- Ornithine biosynthesis, glutamate => ornithine (M00028)
- Cysteine biosynthesis, homocysteine + serine => cysteine (M00338)
- Citrate cycle, first carbon oxidation, oxaloacetate => 2-oxoglutarate (M00010)
- Glycolysis, core module involving three-carbon compounds (M00002)
- PRPP biosynthesis, ribose-5P => PRPP (M00005)
- Pentose phosphate pathway, non-oxidative phase, fructose-6P => ribose-5P (M00007)
- Proline biosynthesis, glutamate => proline (M00015)
- Lysine biosynthesis, succinyl-DAP pathway, aspartate => lysine (M00016)
- Threonine biosynthesis, aspartate => homoserine => threonine (M00018)
- Isoleucine biosynthesis, threonine => 2-oxobutanoate => isoleucine (M00570)
- Leucine biosynthesis, 2-oxoisovalerate => 2-oxoisocaproate (M00432)
- Arginine biosynthesis, ornithine => arginine (M00844)
